A KEGG organism pathway
Organism: Paenarthrobacter sp. R1 (Prokaryotes > Bacteria > Actinomycetota > Paenarthrobacter)
The steps and any description are KEGG's general ones. This genome's genes are matched to them by orthology.
Only part of this genome's gene assignments is listed here.

Genes
  QN084_13895: exodeoxyribonuclease III [K01142; EC 3.1.11.2]
  QN084_17585: exodeoxyribonuclease III [K01142; EC 3.1.11.2]
  QN084_10900: DNA-3-methyladenine glycosylase I [K01246; EC 3.2.2.20]
  ligA (QN084_18455): (GenBank) NAD-dependent DNA ligase LigA [K01972; EC 6.5.1.2]
  polA (QN084_21750): (GenBank) DNA polymerase I [K02335; EC 2.7.7.7]
  QN084_11610: A\/G-specific adenine glycosylase [K03575; EC 3.2.2.31]
  QN084_16540: uracil-DNA glycosylase [K03648; EC 3.2.2.27]
  QN084_02130: mismatch-specific DNA-glycosylase [K03649; EC 3.2.2.28]
  QN084_19400: DNA-3-methyladenine glycosylase [K03652; EC 3.2.2.21]
  QN084_00655: Fpg\/Nei family DNA glycosylase [K05522; EC 3.2.2.-, 4.2.99.18]
  QN084_15060: DNA-formamidopyrimidine glycosylase family protein [K05522; EC 3.2.2.-, 4.2.99.18]
  QN084_00615: DNA-formamidopyrimidine glycosylase family protein [K10563; EC 3.2.2.23, 4.2.99.18]
  mutM (QN084_02265): (GenBank) bifunctional DNA-formamidopyrimidine glycosylase\/DNA-(apurinic or apyrimidinic site) lyase [K10563; EC 3.2.2.23, 4.2.99.18]
  nth (QN084_06520): (GenBank) endonuclease III [K10773; EC 3.2.2.-, 4.2.99.18]
  QN084_19395: Ada metal-binding domain-containing protein [K13529; EC 3.2.2.21]

Name of this pathway: Base excision repair - Paenarthrobacter sp. R1
KEGG pathway phrz03410
Class: Genetic Information Processing > Replication and repair

Base excision repair (BER) is the predominant DNA damage repair pathway for the processing of small base lesions, derived from oxidation and alkylation damages. BER is normally defined as DNA repair initiated by lesion-specific DNA glycosylases and completed by either of the two sub-pathways: short-patch BER where only one nucleotide is replaced and long-patch BER where 2-13 nucleotides are replaced. Each sub-pathway of BER relies on the formation of protein complexes that assemble at the site of the DNA lesion and facilitate repair in a coordinated fashion. This process of complex formation appears to provide an increase in specificity and efficiency to the BER pathway, thereby facilitating the maintenance of genome integrity by preventing the accumulation of highly toxic repair intermediates.
